Alanine and Aspartate Metabolism in an organism or community that the file does not name
Subsystem of ModelinRefCondition_hcys_L_c (bgoli/cbmpy-dev), a genome-scale metabolic model of an organism or community that the file does not name. It holds 6 reactions.
The model file names no subsystems; reactions are grouped by the subsystem or pathway that their identifiers have in BiGG, VMH, KEGG or MetaCyc, so a group may be only a fragment of its pathway.

reaction | equation | compartment | EC | gene rule | PMID
alanine racemase | L-Alanine <-> D-Alanine | cytosol | 5.1.1.1 | - | -
aspartate-semialdehyde dehydrogenase, irreversible | H+ + NADPH + 4-Phospho-L-aspartate -> NADP+ + Phosphate + L-Aspartate 4-semialdehyde | cytosol | - | - | -
L-asparaginase | H2O + L-Asparagine -> L-Aspartate + Ammonium | cytosol | 3.5.1.1, 3.5.1.38, 3.5.5.4 | - | -
aspartate transaminase | 2-Oxoglutarate + L-Aspartate <-> L-Glutamate + Oxaloacetate | cytosol | 2.6.1.1 | - | -
L-aspartate oxidase | L-Aspartate + H2O + O2 -> Ammonium + Oxaloacetate + Hydrogen peroxide | cytosol | 1.4.3.16, 1.4.3.2 | - | -
asparagine synthase (glutamine-hydrolysing) | ATP + H2O + L-Glutamine + L-Aspartate -> H+ + Diphosphate + L-Glutamate + AMP + L-Asparagine | cytosol | 6.3.5.4 | - | -